One subsystem of Francisella_tularensis_subsp._novicida_U112_SEED_model (yw595/SEED), a genome-scale metabolic model of Francisella tularensis subsp. novicida U112: 4 reactions and 3 genes.

1. Acetyl-CoA:orthophosphate acetyltransferase, EC 2.3.1.8
   Phosphate + Acetyl-CoA + H+ <-> CoA + Acetylphosphate  (cytosol)
   Genes: peg.125

2. ATP:(d)GMP phosphotransferase, EC 2.7.4.8
   ATP + dGMP <-> ADP + dGDP  (cytosol)
   Genes: peg.683

3. ATP:(d)GMP phosphotransferase, EC 2.7.4.8
   ATP + GMP <-> ADP + GDP  (cytosol)
   Genes: peg.683

4. D-Glyceraldehyde-3-phosphate ketol-isomerase, EC 5.3.1.1
   Glyceraldehyde3-phosphate <-> Glycerone-phosphate  (cytosol)
   Genes: peg.1601

Subsystem: MLST